AGORA2 Escherichia coli EC1856: Nitrogen metabolism
Organism: Escherichia coli EC1856
7 reactions and 6 genes.

reaction | equation | compartment | EC | gene rule | PMID
carbamate hydro-lyase | Cyanate + H2O => Carbamate | cytosol | 4.2.1.104 | WP_000616247.1 or ECEC1856_RS23515 | -
carbamate hydro-lyase | Carbamate + 2 H+ <=> CO2 + Ammonium | cytosol | 4.2.1.104 | WP_000616247.1 or ECEC1856_RS23515 | -
Cyanate C-N-lyase | Cyanate + H+ + Bicarbonate <=> Carbamate + CO2 | cytosol | - | WP_000616247.1 or ECEC1856_RS23515 | -
NADH:hydroxylamine oxidoreductase | H2O + NAD+ + Ammonium <=> 2 H+ + Hydroxylamine + NADH | cytosol | - | WP_000458817.1 or ECEC1856_RS20690 | -
nitric oxide dioxygenase | NADH + 2 Nitric oxide + 2 O2 => H+ + NAD+ + 2 Nitrate | cytosol | 1.14.12.17 | 1005546.3.3322_88.peg | -
nitric oxide dioxygenase | NADPH + 2 Nitric oxide + 2 O2 => H+ + NADP+ + 2 Nitrate | cytosol | 1.14.12.17 | 1005546.3.3322_88.peg | -
Ureidoglycolate hydrolase | H2O + 2 H+ + (-)-Ureidoglycolate => CO2 + glyoxylate + 2 Ammonium | cytosol | 3.5.3.19 | ECEC1856_RS22645 | -